One subsystem of Phenylobacterium-zucineum (paromita98/RECONSTRUCTION-OF-GENOME-SCALE-METABOLIC-MODEL), a genome-scale metabolic model of Phenylobacterium zucineum: 9 reactions and 4 genes.

1. D-glucose-6-phosphate aldose-ketose-isomerase, EC 5.3.1.9
   D-glucose-6-phosphate <=> D-fructose-6-phosphate  (cytosol)
   Genes: NC_011144_1_327103_328590

2. L-glutamine:D-fructose-6-phosphate isomerase (deaminating), EC 2.6.1.16, 5.3.1.19
   L-Glutamine + D-fructose-6-phosphate <=> L-Glutamate + D-Glucosamine phosphate  (cytosol)
   Genes: NC_011144_1_3384522_3386336

3. L-glutamine:D-fructose-6-phosphate isomerase (deaminating), EC 2.6.1.16, 5.3.1.19
   L-Glutamine + 6-O-phosphonato-beta-D-fructofuranose <=> L-Glutamate + D-Glucosamine phosphate  (cytosol)
   Genes: NC_011144_1_3384522_3386336

4. D-Glucosamine 1-phosphate 1,6-phosphomutase, EC 5.4.2.10
   D-Glucosamine1-phosphate <=> D-Glucosamine phosphate  (cytosol)
   Genes: NC_011144_1_3384398_3383052

5. beta-D-Glucose 6-phosphate ketol-isomerase, EC 5.3.1.9
   beta-D-Glucose 6-phosphate <=> D-fructose-6-phosphate  (cytosol)
   Genes: NC_011144_1_327103_328590

6. alpha-D-Glucose 6-phosphate ketol-isomerase, EC 5.3.1.9
   D-glucose-6-phosphate <=> beta-D-Glucose 6-phosphate  (cytosol)
   Genes: NC_011144_1_327103_328590

7. Acetyl-CoA:D-glucosamine-1-phosphate N-acetyltransferase, EC 2.3.1.157
   Acetyl-CoA + D-Glucosamine1-phosphate => H+ + CoA + N-Acetyl-D-glucosamine1-phosphate  (cytosol)
   Genes: NC_011144_1_2224749_2223400

8. UTP:N-acetyl-alpha-D-glucosamine-1-phosphate uridylyltransferase, EC 2.7.7.23
   UTP + N-Acetyl-D-glucosamine1-phosphate <=> PPi + UDP-N-acetylglucosamine  (cytosol)
   Genes: NC_011144_1_2224749_2223400

9. alpha-D-Glucose 6-phosphate ketol-isomerase, EC 5.3.1.9
   6-O-phosphonato-alpha-D-glucopyranose <=> 6-O-phosphonato-beta-D-fructofuranose  (cytosol)
   Genes: NC_011144_1_327103_328590

Subsystem: UDP-N-acetyl-D-glucosamine biosynthesis I